Flagellar assembly - Serratia sp. FS14
KEGG pathway serf02040
Organism: Serratia sp. FS14 (Prokaryotes > Bacteria > Enterobacteria > Serratia)
The steps and any description are KEGG's general ones. This genome's genes are matched to them by orthology.
Class: Cellular Processes > Cell motility

## Genes
* L085_14105: flagellar hook-basal body complex protein FliE [K02408]
* fliF (L085_14100): flagellar MS-ring protein [K02409]
* fliG (L085_14095): flagellar motor switch protein G [K02410]
* fliH (L085_14090): flagellar assembly protein H [K02411]
* fliI (L085_14085): flagellum-specific ATP synthase [K02412; EC 7.4.2.8]
* fliJ (L085_14080): flagellar biosynthesis chaperone [K02413]
* L085_14075: flagellar hook-length control protein FliK [K02414]
* fliL (L085_14070): flagellar basal body-associated protein FliL [K02415]
* fliM (L085_14065): flagellar motor switch protein FliM [K02416]
* fliN (L085_14060): flagellar motor switch protein FliN [K02417]
* L085_14055: flagellar biosynthesis protein FliO [K02418]
* fliP (L085_14050): flagellar biosynthesis protein FliP [K02419]
* L085_14045: flagellar biosynthesis protein FliQ [K02420]
* fliR (L085_14040): flagellar biosynthesis protein FliR [K02421]
* L085_13950: hypothetical protein [K03516]
* flhA (L085_13945): flagellar biosynthesis protein FlhA [K02400]
* flhB (L085_13940): flagellar biosynthesis protein FlhB [K02401]
* L085_13975: flagella basal body P-ring formation protein FlgA [K02386]
* flgB (L085_13980): flagellar basal body rod protein FlgB [K02387]
* flgC (L085_13985): flagellar basal body rod protein FlgC [K02388]
* flgD (L085_13990): flagellar basal body rod modification protein [K02389]
* flgE (L085_13995): flagellar hook protein FlgE [K02390]
* L085_14000: flagellar basal-body rod protein FlgF [K02391]
* flgG (L085_14005): flagellar basal body rod protein FlgG [K02392]
* flgH (L085_14010): flagellar basal body L-ring protein [K02393]
* flgI (L085_14015): flagellar basal body P-ring protein [K02394]
* flgJ (L085_14020): flagellar rod assembly protein/muramidase FlgJ [K02395]
* flgK (L085_14025): flagellar hook-associated protein FlgK [K02396]
* L085_14030: flagellar protein FlgJ [K02397]
* L085_14140: flagellin/flagellar hook associated protein [K02406]
* L085_14135: flagellar filament capping protein [K02407]
* fliS (L085_14130): flagellar protein FliS [K02422]
* L085_14125: flagellar biosynthesis protein FliT [K02423]
* L085_13890: flagellar motor protein MotA [K02556]
* L085_13895: chemotaxis protein MotB [K02557]
* L085_13970: anti-sigma28 factor FlgM [K02398]
* L085_13965: flagella synthesis protein FlgN [K02399]
* L085_14160: cystine transporter subunit [K02424]
* L085_14150: flagella biosynthesis protein FliZ [K02425]
* L085_06920: RNA polymerase sigma factor RpoD [K03086]
* L085_13880: transcriptional activator FlhD [K02403]
* L085_13885: transcriptional activator FlhC [K02402]
* L085_06565: RNA polymerase factor sigma-54 [K03092]
* fliA (L085_14145): flagellar biosynthesis sigma factor [K02405]
